Lactobacillus casei strain P5 (Tjmoutinho/Lactobacillus): Glycine, serine and threonine metabolism
Organism: Lacticaseibacillus casei
20 reactions and 21 genes.
The model file names no subsystems; reactions are grouped by the subsystem or pathway that their identifiers have in BiGG, VMH, KEGG or MetaCyc, so a group may be only a fragment of its pathway.

reaction | equation | compartment | EC | gene rule | PMID
rxn00337_c: ATP:L-aspartate 4-phosphotransferase | ATP + L-Aspartate <-> ADP + 4-Phospho-L-aspartate | cytosol | 2.7.2.4 | 1582__SBML_DOTgSBML_DOT__peg_._1556 or 1582__SBML_DOTgSBML_DOT__peg_._1927 | -
rxn01643_c: L-Aspartate-4-semialdehyde:NADP+ oxidoreductase (phosphorylating) | NADPH + H+ + 4-Phospho-L-aspartate -> NADP + Phosphate + L-Aspartate4-semialdehyde | cytosol | 1.2.1.11 | 1582__SBML_DOTgSBML_DOT__peg_._1558 or 1582__SBML_DOTgSBML_DOT__peg_._1558 | -
rxn01301_c: L-Homoserine:NAD+ oxidoreductase | NAD + L-Homoserine <-> NADH + H+ + L-Aspartate4-semialdehyde | cytosol | 1.1.1.3 | 1582__SBML_DOTgSBML_DOT__peg_._1926 or 1582__SBML_DOTgSBML_DOT__peg_._1926 | -
rxn01302_c: L-Homoserine:NADP+ oxidoreductase | NADP + L-Homoserine <-> NADPH + H+ + L-Aspartate4-semialdehyde | cytosol | 1.1.1.3 | 1582__SBML_DOTgSBML_DOT__peg_._1926 or 1582__SBML_DOTgSBML_DOT__peg_._1926 | -
rxn01102_c: ATP:(R)-glycerate 3-phosphotransferase | ATP + Glycerate <-> ADP + H+ + 3-Phosphoglycerate | cytosol | 2.7.1.31 | 1582__SBML_DOTgSBML_DOT__peg_._1170 | -
rxn01101_c: 3-Phospho-D-glycerate:NAD+ 2-oxidoreductase | NAD + 3-Phosphoglycerate <-> NADH + H+ + 3-Phosphonooxypyruvate | cytosol | 1.1.1.95 | 1582__SBML_DOTgSBML_DOT__peg_._3113 or 1582__SBML_DOTgSBML_DOT__peg_._749 | -
rxn01013_c: D-Glycerate:NADP+ 2-oxidoreductase | NADP + Glycerate <-> NADPH + H+ + Hydroxypyruvate | cytosol | 1.1.1.79, 1.1.1.81 | 1582__SBML_DOTgSBML_DOT__peg_._512 or 1582__SBML_DOTgSBML_DOT__peg_._512 | -
rxn01011_c: D-Glycerate:NAD+ 2-oxidoreductase | NAD + Glycerate <-> NADH + H+ + Hydroxypyruvate | cytosol | 1.1.1.26, 1.1.1.29, 1.1.1.81 | 1582__SBML_DOTgSBML_DOT__peg_._512 or 1582__SBML_DOTgSBML_DOT__peg_._512 or 1582__SBML_DOTgSBML_DOT__peg_._512 | -
rxn01300_c: ATP:L-homoserine O-phosphotransferase | ATP + L-Homoserine <-> ADP + H+ + O-Phospho-L-homoserine | cytosol | 2.7.1.39 | 1582__SBML_DOTgSBML_DOT__peg_._1924 | -
rxn01069_c: O-phospho-L-homoserine phosphate-lyase (adding water;L-threonine-forming) | H2O + O-Phospho-L-homoserine -> Phosphate + L-Threonine | cytosol | 4.2.3.1, 4.2.99.2 | 1582__SBML_DOTgSBML_DOT__peg_._1925 | -
rxn12191_c: rxn12191 | NADP + Choline <-> NADPH + H+ + Betaine aldehyde | cytosol | 1.1.1.-, 1.1.1.1 | 1582__SBML_DOTgSBML_DOT__peg_._1104 or 1582__SBML_DOTgSBML_DOT__peg_._1335 | -
rxn10770_c: choline dehydrogenase | NAD + Choline <-> NADH + H+ + Betaine aldehyde | cytosol | 1.1.1.1 | 1582__SBML_DOTgSBML_DOT__peg_._1104 or 1582__SBML_DOTgSBML_DOT__peg_._1335 | -
rxn00742_c: L-cystathionine cysteine-lyase (deaminating; 2-oxobutanoate-forming) | H2O + Cystathionine -> NH3 + L-Cysteine + 2-Oxobutyrate | cytosol | 4.4.1.1 | 1582__SBML_DOTgSBML_DOT__peg_._1155 | -
rxn00270_c: S-Adenosyl-L-methionine:glycine N-methyltransferase | S-Adenosyl-homocysteine + H+ + Sarcosine -> S-Adenosyl-L-methionine + Glycine | cytosol | 2.1.1.156, 2.1.1.162, 2.1.1.20 | - | -
rxn00692_c: 5,10-Methylenetetrahydrofolate:glycine hydroxymethyltransferase | H2O + Glycine + 5-10-Methylenetetrahydrofolate <-> L-Serine + Tetrahydrofolate | cytosol | 2.1.2.1 | 1582__SBML_DOTgSBML_DOT__peg_._100 | -
rxn00165_c: L-serine ammonia-lyase | L-Serine -> NH3 + Pyruvate | cytosol | 4.2.1.13, 4.3.1.17, 4.3.1.19 | 1582__SBML_DOTgSBML_DOT__peg_._144 and 1582__SBML_DOTgSBML_DOT__peg_._145 | -
rxn01964_c: L-serine hydro-lyase [adding 1-C-(indol-3-yl)glycerol 3-phosphate; L-tryptophan and glyceraldehyde-3-phosphate-forming] | L-Serine + Indoleglycerol phosphate -> H2O + L-Tryptophan + Glyceraldehyde3-phosphate | cytosol | 4.2.1.20 | 1582__SBML_DOTgSBML_DOT__peg_._1730 and 1582__SBML_DOTgSBML_DOT__peg_._1731 | -
rxn06600_c: S-aminomethyldihydrolipoylprotein:(6S)-tetrahydrofolate aminomethyltransferase (ammonia-forming) | Tetrahydrofolate + S-Aminomethyldihydrolipoylprotein -> NH3 + 5-10-Methylenetetrahydrofolate + Dihydrolipolprotein | cytosol | 2.1.2.10 | 1582__SBML_DOTgSBML_DOT__peg_._118 or 1582__SBML_DOTgSBML_DOT__peg_._2918 | -
rxn06493_c: dihydrolipoylprotein:NAD+ oxidoreductase | NAD + Dihydrolipolprotein <-> NADH + H+ + Lipoylprotein | cytosol | 1.8.1.4 | 1582__SBML_DOTgSBML_DOT__peg_._118 or 1582__SBML_DOTgSBML_DOT__peg_._118 | -
rxn00404_c: L-Arginine:glycine amidinotransferase | Glycine + L-Arginine <-> Ornithine + Glycocyamine | cytosol | 2.1.4.1 | 1582__SBML_DOTgSBML_DOT__peg_._2048 | -

Genes: 1582__SBML_DOTgSBML_DOT__peg_._144, 1582__SBML_DOTgSBML_DOT__peg_._145, 1582__SBML_DOTgSBML_DOT__peg_._118, 1582__SBML_DOTgSBML_DOT__peg_._1556, 1582__SBML_DOTgSBML_DOT__peg_._1927, 1582__SBML_DOTgSBML_DOT__peg_._1170, 1582__SBML_DOTgSBML_DOT__peg_._100, 1582__SBML_DOTgSBML_DOT__peg_._1926, 1582__SBML_DOTgSBML_DOT__peg_._1558, 1582__SBML_DOTgSBML_DOT__peg_._512, 1582__SBML_DOTgSBML_DOT__peg_._1924, 1582__SBML_DOTgSBML_DOT__peg_._2048, 1582__SBML_DOTgSBML_DOT__peg_._1104, 1582__SBML_DOTgSBML_DOT__peg_._1335, 1582__SBML_DOTgSBML_DOT__peg_._1925, 1582__SBML_DOTgSBML_DOT__peg_._3113, 1582__SBML_DOTgSBML_DOT__peg_._749, 1582__SBML_DOTgSBML_DOT__peg_._2918, 1582__SBML_DOTgSBML_DOT__peg_._1155, 1582__SBML_DOTgSBML_DOT__peg_._1730, 1582__SBML_DOTgSBML_DOT__peg_._1731